One subsystem of Path2Models BMID000000140428, a genome-scale metabolic model of Brucella melitensis biotype 1 (strain 16M / ATCC 23456 / NCTC 10094): 28 reactions and 40 genes.
The model assigns no subsystems; reactions are grouped by the KEGG pathway of their KEGG reaction, so a group may be only a fragment of its pathway. Arrows are two-way because the pipeline did not curate directions.

1. isocitrate hydro-lyase (cis-aconitate-forming), EC 4.2.1.3
   H2O + cis-aconitate(3-) <-> isocitrate(3-)  (intracellular)
   Genes: acnA

2. isocitrate glyoxylate-lyase (succinate-forming), EC 4.1.3.1
   isocitrate(3-) <-> succinate(2-) + glyoxylate  (intracellular)
   Genes: aceA

3. acetyl-CoA:glyoxylate C-acetyltransferase (thioester-hydrolysing, carboxymethyl-forming), EC 2.3.3.9, 4.1.3.2
   H2O + acetyl-CoA(4-) + glyoxylate <-> H(+) + CoA + (S)-malate  (intracellular)
   Genes: BME_RS01870

4. (S)-malate:NAD+ oxidoreductase, EC 1.1.1.299, 1.1.1.37, 1.1.1.38
   H(+) + NADH(2-) + oxaloacetate <-> NAD(+) + (S)-malate  (intracellular)
   Genes: mdh

5. D-Glycerate:NAD+ 2-oxidoreductase, EC 1.1.1.26, 1.1.1.29, 1.1.1.79, 1.1.1.81
   H(+) + NADH(2-) + 3-hydroxypyruvate <-> D-glycerate + NAD(+)  (intracellular)
   Genes: BME_RS07825 or BME_RS09595

6. D-Glycerate:NADP+ 2-oxidoreductase, EC 1.1.1.79, 1.1.1.81, 1.1.1.92
   H(+) + 3-hydroxypyruvate + NADPH <-> D-glycerate + NADP(+)  (intracellular)
   Genes: BME_RS07825 or BME_RS09595

7. glycolate:NADP+ oxidoreductase, EC 1.1.1.26, 1.1.1.79
   H(+) + NADPH + glyoxylate <-> glycolate + NADP(+)  (intracellular)
   Genes: BME_RS09595 or glcF or glcE or BME_RS15365

8. Glycolate:oxygen 2-oxidoreductase, EC 1.1.3.-, 1.1.3.15
   hydrogen peroxide + glyoxylate <-> glycolate + dioxygen  (intracellular)
   Genes: glcF or glcE or BME_RS15365 or BME_RS09595

9. 2-Phosphoglycolate phosphohydrolase, EC 3.1.3.18
   H2O + 2-phosphonatoglycolate(3-) <-> glycolate + phosphate  (intracellular)
   Genes: BME_RS04860 or BME_RS04890 or BME_RS07235 or BME_RS08140 or BME_RS11790

10. Glycolate:NAD+ oxidoreductase, EC 1.1.1.26, 1.1.1.29, 1.1.1.79
   H(+) + NADH(2-) + glyoxylate <-> glycolate + NAD(+)  (intracellular)
   Genes: BME_RS09595 or glcF or glcE or BME_RS15365

11. glycolate:acceptor 2-oxidoreductase, EC 1.1.99.14
   AH2 + glyoxylate <-> glycolate + an oxidized electron acceptor  (intracellular)
   Genes: BME_RS09595 or glcF or glcE or BME_RS15365

12. glycine synthase, EC 1.4.4.2, 1.8.1.4, 2.1.2.10
   glycine + (6S)-5,6,7,8-tetrahydrofolate + NAD(+) <-> NADH(2-) + CO(2) + NH4(+) + (6R)-5,10-methylenetetrahydrofolate  (intracellular)
   Genes: gcvH or gcvT

13. 5,10-Methylenetetrahydrofolate:glycine hydroxymethyltransferase, EC 2.1.2.1
   (6R)-5,10-methylenetetrahydrofolate + H2O + glycine <-> L-serine + (6S)-5,6,7,8-tetrahydrofolate  (intracellular)
   Genes: glyA or BMEI1192 or gcvT

14. L-Serine:glyoxylate aminotransferase, EC 2.6.1.45
   L-serine + glyoxylate <-> glycine + 3-hydroxypyruvate  (intracellular)
   Genes: glyA or BMEI1192

15. hydroxypyruvate aldose-ketose-isomerase, EC 5.3.1.22
   3-hydroxypyruvate <-> 2-hydroxy-3-oxopropanoate  (intracellular)
   Genes: otnI

16. 10-Formyltetrahydrofolate amidohydrolase, EC 3.5.1.10
   H2O + 10-formyltetrahydrofolate(2-) <-> H(+) + formate + (6S)-5,6,7,8-tetrahydrofolate  (intracellular)
   Genes: purU

17. N-Formyl-L-glutamate amidohydrolase, EC 3.5.1.68
   formate + L-glutamate <-> N-formyl-L-glutamate(2-) + H2O  (intracellular)
   Genes: BME_RS10420

18. L-Glutamate:ammonia ligase (ADP-forming), EC 6.3.1.2
   H(+) + L-glutamine zwitterion + ADP + phosphate <-> NH4(+) + ATP + L-glutamate  (intracellular)
   Genes: glnA or BME_RS12745 or BME_RS12900 or BMEII0907 or BMEII0908

19. hydrogen-peroxide:hydrogen-peroxide oxidoreductase, EC 1.11.1.21, 1.11.1.6
   2 H2O + dioxygen <-> 2 hydrogen peroxide  (intracellular)
   Genes: katA

20. 4-hydroxy-2-oxoglutarate glyoxylate-lyase (pyruvate-forming), EC 4.1.1.3, 4.1.2.14, 4.1.3.16
   pyruvate + glyoxylate <-> 4-hydroxy-2-oxoglutarate(2-)  (intracellular)
   Genes: BME_RS10240

21. citrate hydro-lyase (cis-aconitate-forming), EC 4.2.1.3, 4.2.1.4
   H2O + cis-aconitate(3-) <-> citrate  (intracellular)
   Genes: acnA

22. acetyl-CoA:oxaloacetate C-acetyltransferase (thioester-hydrolysing), EC 2.3.3.1, 2.3.3.3, 4.1.3.7
   H2O + acetyl-CoA(4-) + oxaloacetate <-> H(+) + CoA + citrate  (intracellular)
   Genes: gltA or BME_RS12215 or BME_RS15415

23. Acetyl-CoA:acetyl-CoA C-acetyltransferase, EC 2.3.1.16, 2.3.1.9
   CoA + acetoacetyl-CoA(4-) <-> 2 acetyl-CoA(4-)  (intracellular)
   Genes: BME_RS01335 or BME_RS12610 or BME_RS14195

24. (R)-Methylmalonyl-CoA CoA-carbonylmutase, EC 5.4.99.2
   succinyl-CoA(5-) <-> (R)-methylmalonyl-CoA(5-)  (intracellular)
   Genes: scpA

25. Methylmalonyl-CoA epimerase, EC 5.1.99.1
   (R)-methylmalonyl-CoA(5-) <-> (S)-methylmalonyl-CoA(5-)  (intracellular)
   Genes: mce

26. Propanoyl-CoA:carbon-dioxide ligase (ADP-forming), EC 6.4.1.3
   H(+) + (S)-methylmalonyl-CoA(5-) + ADP + phosphate <-> ATP + bicarbonate + propionyl-CoA(4-)  (intracellular)
   Genes: BME_RS03990 or BME_RS03995

27. (3R)-3-Hydroxybutanoyl-CoA hydro-lyase, EC 1.1.1.36, 4.2.1.55
   H2O + crotonoyl-CoA(4-) <-> (R)-3-hydroxybutanoyl-CoA(4-)  (intracellular)
   Genes: BMEI0022 or BMEI0023

28. (2S)-ethylmalonyl-CoA epimerase, EC 5.1.99.1
   (2S)-ethylmalonyl-CoA <-> (S)-ethylmalonyl-CoA  (intracellular)
   Genes: mce

Subsystem: Glyoxylate and dicarboxylate metabolism